Two-component system - Candidatus Palibaumannia cicadellinicola BGSS
KEGG pathway bcib02020
Organism: Candidatus Palibaumannia cicadellinicola BGSS (Prokaryotes > Bacteria > other Gammaproteobacteria > Palibaumannia)
Derived from the reference map by orthology, which does not show that the pathway is active here.
Only part of this genome's gene assignments is listed here.
Class: Environmental Information Processing > Signal transduction

Genes
- IM45_434: UDP-N-acetylglucosamine 2-epimerase [K01791; EC 5.1.3.14]
- IM45_309: chromosomal replication initiator protein [K02313]
- IM45_433: UDP-glucose dehydrogenase [K02472; EC 1.1.1.336]
- IM45_473: carbon storage regulator [K03563]
- IM45_1211: CRP/FNR family transcriptional regulator, cyclic AMP receptor protein [K10914]
